UTP and CTP de novo biosynthesis in Bacteroides caecimuris
Subsystem of I48 (AGStecher/OMM12-Resource), a genome-scale metabolic model of Bacteroides caecimuris. It holds 17 reactions and 3 genes.

1. ATP:2'-deoxy-5-hydroxymethylcytidine-5'-diphosphate phosphotransferase (rxn00107_c0), EC 2.7.4.6
   ATP + 2'-Deoxy-5-hydroxymethylcytidine-5'-diphosphate <-> ADP + 2'-Deoxy-5-hydroxymethylcytidine-5'-triphosphate  (cytosol)
   KEGG R00139; MetaNetX MNXR106405

2. ATP:UDP phosphotransferase (rxn00117_c0), EC 2.7.4.6
   ATP + UDP <-> ADP + UTP  (cytosol)
   KEGG R00156; MetaNetX MNXR101935

3. UTP:ammonia ligase(ADP-forming) (rxn00410_c0), EC 6.3.4.2
   ATP + NH3 + UTP -> 2 H+ + ADP + Phosphate + CTP  (cytosol)
   Genes: QQR17264_1
   KEGG R00571; MetaNetX MNXR96944

4. ATP:CDP phosphotransferase (rxn00409_c0), EC 2.7.4.6
   ATP + CDP <-> ADP + CTP  (cytosol)
   KEGG R00570; MetaNetX MNXR101936

5. UTP:L-glutamine amido-ligase (ADP-forming) (rxn00412_c0), EC 6.3.4.2
   H2O + ATP + L-Glutamine + UTP -> 2 H+ + ADP + Phosphate + L-Glutamate + CTP  (cytosol)
   Genes: QQR17264_1
   KEGG R00573; MetaNetX MNXR96945

6. ATP:UMP phosphotransferase (rxn00119_c0), EC 2.7.4.22, 2.7.4.14, 2.7.4.5
   H+ + ATP + UMP <-> ADP + UDP  (cytosol)
   Genes: QQR16506_1
   KEGG R00158; MetaNetX MNXR105118

7. ATP:GDP phosphotransferase (rxn00237_c0), EC 2.7.4.6
   ATP + GDP <-> ADP + GTP  (cytosol)
   KEGG R00330; MetaNetX MNXR96119

8. ATP:nucleoside-diphosphate phosphotransferase (rxn00238_c0), EC 2.7.4.6
   ATP + NDP <-> ADP + NTP  (cytosol)
   KEGG R00331; MetaNetX MNXR106478

9. ATP:CMP phosphotransferase (rxn00364_c0), EC 2.7.4.14, 2.7.4.25
   H+ + ATP + CMP -> ADP + CDP  (cytosol)
   Genes: QQR16506_1 or QQR16652_1
   KEGG R00512; MetaNetX MNXR97047

10. ATP:IDP phosphotransferase (rxn00515_c0), EC 2.7.4.6
   ATP + IDP <-> ADP + ITP  (cytosol)
   KEGG R00722; MetaNetX MNXR101941

11. ATP:dADP phosphotransferase (rxn00839_c0), EC 2.7.4.6
   ATP + dADP <-> ADP + dATP  (cytosol)
   KEGG R01137; MetaNetX MNXR101940

12. ATP:dCMP phosphotransferase (rxn01219_c0), EC 2.7.4.14, 2.7.4.25
   H+ + ATP + dCMP <-> ADP + dCDP  (cytosol)
   Genes: QQR16506_1 or QQR16652_1
   KEGG R01665; MetaNetX MNXR97053

13. ATP:dCDP phosphotransferase (rxn01673_c0), EC 2.7.4.6
   ATP + dCDP <-> ADP + dCTP  (cytosol)
   KEGG R02326; MetaNetX MNXR101939

14. ATP:dGDP phosphotransferase (rxn01353_c0), EC 2.7.4.6
   ATP + dGDP <-> ADP + dGTP  (cytosol)
   KEGG R01857; MetaNetX MNXR96118

15. ATP:dTDP phosphotransferase (rxn01512_c0), EC 2.7.4.6
   ATP + dTDP <-> ADP + TTP  (cytosol)
   KEGG R02093; MetaNetX MNXR101937

16. ATP:dUDP phosphotransferase (rxn01678_c0), EC 2.7.4.6
   ATP + dUDP <-> ADP + dUTP  (cytosol)
   KEGG R02331; MetaNetX MNXR101938

17. ATP:dIDP phosphotransferase (rxn02517_c0), EC 2.7.4.6
   ATP + dIDP <-> ADP + dITP  (cytosol)
   KEGG R03530; MetaNetX MNXR101934